Reactions with no subsystem in Ruminococcus sp. CAG:488 (part 1 of 2)
Subsystem of 1262959.0 (lanl/friendlyNets), a genome-scale metabolic model of Ruminococcus sp. CAG:488. It holds 208 reactions and 161 genes.

1. FACOAL160(ISO) (rxn05250_c0), EC 6.2.1.3
   fa6 + ATP + CoA => AMP + fa6coa + PPi  (cytosol)
   Genes: CDA19786.1 or CDA19583.1 or CDA18795.1 or CDA19742.1 or CDA19271.1 or CDA18844.1 or CDA19385.1 or CDA20180.1

2. isohexadecanoyl-1-acylglycerol-3-phosphate O-acyltransferase (rxn10219_c0), EC 2.3.1.51
   1-isohexadecanoyl-sn-glycerol 3-phosphate + fa6coa => CoA + H+ + 1,2-diisohexadecanoyl-sn-glycerol 3-phosphate  (cytosol)
   Genes: CDA19005.1

3. isohexadecanoyl-phosphatidate cytidylyltransferase (rxn10225_c0), EC 2.7.7.41
   CTP + 1,2-diisohexadecanoyl-sn-glycerol 3-phosphate => CDP-1,2-diisohexadecanoylglycerol + PPi + H+  (cytosol)
   Genes: CDA20333.1

4. isohexadecanoyl-CDPdiacylglycerol:sn-glycerol-3-phosphate 3-phosphatidyltransferase (rxn10264_c0), EC 2.7.8.5
   Glycerol-3-phosphate + CDP-1,2-diisohexadecanoylglycerol <=> CMP + Diisohexadecanoylphosphatidylglycerophosphate  (cytosol)
   Genes: CDA20063.1 or CDA20466.1

5. isohexadecanoyl-Phosphatidylglycerophosphate phosphohydrolase (rxn10270_c0), EC 3.1.3.27
   Diisohexadecanoylphosphatidylglycerophosphate + H2O => Diisohexadecanoylphosphatidylglycerol + Phosphate + H+  (cytosol)
   Genes: CDA20165.1

6. DNA replication (rxn13783_c0)
   => DNA replication  (cytosol)
   Genes: (CDA20383.1 and CDA19934.1 and (CDA18822.1 or CDA20702.1) and CDA18828.1 and CDA20007.1 and CDA20490.1 and CDA20582.1 and CDA19997.1 and CDA20491.1 and CDA20008.1 and CDA20192.1 and CDA20387.1 and CDA20188.1) or CDA19307.1 or CDA20338.1

7. biomass (bio1)
   0.00719528 Siroheme + 0.00719528 Calomide + 0.00719528 Mn2+ + 0.0544956 L-Tryptophan + 0.00309563 Stearoyllipoteichoic acid (n=24), linked, unsubstituted + 0.00719528 Sulfate + 0.00309563 Stearoyllipoteichoic acid (n=24), linked, glucose substituted + 0.0251172 phosphatidylethanolamine dioctadecanoyl + 0.00719528 Heme + 0.0251172 Stearoylcardiolipin (B. subtilis) + 0.00309563 Stearoyllipoteichoic acid (n=24), linked, N-acetyl-D-glucosamine + 0.00309563 tcam + 0.00719528 Ca2+ + 0.00309563 Stearoyllipoteichoic acid (n=24), linked, D-alanine substituted + 0.00719528 Cl- + 0.0116907 dGTP + 0.00719528 S-Adenosyl-L-methionine + 0.409331 Glycine + 0.176189 L-Phenylalanine + RNA transcription + Protein biosynthesis + 0.161028 L-Proline + 0.00719528 Tetrahydrofolate + 0.00719528 FAD + 0.0151845 TTP + 0.0424026 GTP + 0.00309563 glycerol teichoic acid (n=45), linked, unsubstituted + 0.11104 L-Tyrosine + 0.0251172 Phosphatidylglycerol dioctadecanoyl + 0.186842 L-Threonine + 0.267561 L-Alanine + 0.0261242 CTP + 0.261005 L-Glutamine + 41.2914 ATP + 0.00719528 NADP + 0.056954 L-Cysteine + 0.00719528 Fe2+ + 0.00719528 BIOT + 0.193398 L-Arginine + 0.00719528 Putrescine + 0.34746 L-Leucine + 0.00719528 UDP-N-acetylglucosamine + 0.00719528 CoA + 0.00719528 ACP + 0.00719528 Spermidine + 0.148326 L-Aspartate + 0.00719528 TPP + 0.00309563 glycerol teichoic acid (n=45), linked, D-ala substituted + 0.00719528 Mg + 0.00309563 Bactoprenyl diphosphate + 0.00719528 NAD + DNA replication + 0.261005 L-Glutamate + 0.00309563 Peptidoglycan polymer (n subunits) + 0.0151845 dATP + 0.00719528 FMN + 0.00719528 K+ + 0.216753 L-Serine + 0.00719528 GSH + 0.00719528 Zn2+ + 0.00719528 Menaquinone 8 + 0.307716 L-Valine + 0.148326 L-Asparagine + 41.257 H+ + 0.0819482 L-Histidine + 0.113498 L-Methionine + 0.0116907 dCTP + 0.00719528 Riboflavin + 0.270429 L-Isoleucine + 0.0282247 UTP + 0.00719528 5-Methyltetrahydrofolate + 0.00719528 fe3 + 0.323695 L-Lysine + 0.00719528 10-Formyltetrahydrofolate + 0.00309563 glycerol teichoic acid (n=45), linked, glucose substituted + 0.00719528 Ubiquinone-8 + 0.00719528 Co2+ + 0.00719528 Cu2+ + 0.00719528 Pyridoxal phosphate + 0.00719528 2-Demethylmenaquinone 8 => 0.00719528 Cobinamide + 0.00719528 apo-ACP + 0.00719528 Dimethylbenzimidazole + Biomass + 41.2498 Phosphate + 41.257 ADP + 0.0123825 Peptidoglycan polymer (n-1 subunits) + 45.354 H2O + 0.184897 PPi  (cytosol)

8. Teichoic acid (glucose substituted) export (rxn10195_c0), EC 3.6.3.40
   Prenol-45n teichoic acid-glucose substituted + Peptidoglycan polymer (n-1 subunits) <=> glycerol teichoic acid (n=45), linked, glucose substituted + H+ + Undecaprenylphosphate  (cytosol)
   Genes: CDA19278.1

9. Teichoic acid (unsubstituted) export (rxn10194_c0), EC 3.6.3.40
   Prenol-45n teichoic acid + Peptidoglycan polymer (n-1 subunits) <=> glycerol teichoic acid (n=45), linked, unsubstituted + H+ + Undecaprenylphosphate  (cytosol)
   Genes: CDA19278.1

10. Teichoic acid (D-alanine substituted) export (rxn10196_c0), EC 3.6.3.40
   Prenol-45n teichoic acid-alanine substituted + Peptidoglycan polymer (n-1 subunits) <=> glycerol teichoic acid (n=45), linked, D-ala substituted + H+ + Undecaprenylphosphate  (cytosol)
   Genes: CDA19278.1

11. Peptidoglycan subunit synthesis (rxn10199_c0)
   Undecaprenyl-diphospho-N-acetylmuramoyl--N-acetylglucosamine-L-ala-D-glu-meso-2-6-diaminopimeloyl-D-ala-D-ala + Peptidoglycan polymer (n-1 subunits) <=> Bactoprenyl diphosphate + Peptidoglycan polymer (n subunits)  (cytosol)
   Genes: CDA19849.1

12. aminopeptidase (rxn12637_c0), EC 3.4.13.18
   gly-asp-L + H2O <=> Glycine + L-Aspartate  (cytosol)
   Genes: CDA20275.1 or CDA20237.1

13. Gly-Phe aminopeptidase (rxn12846_c0), EC 3.4.11.2
   Gly-Phe + H2O <=> L-Phenylalanine + Glycine  (cytosol)
   Genes: CDA20275.1 or CDA20237.1

14. aminopeptidase (rxn12641_c0), EC 3.4.13.18
   H2O + L-alanylglycine <=> L-Alanine + Glycine  (cytosol)
   Genes: CDA20275.1 or CDA20237.1

15. Gly-Try aminopeptidase (rxn12847_c0), EC 3.4.11.2
   Gly-Tyr + H2O <=> L-Tyrosine + Glycine  (cytosol)
   Genes: CDA20275.1 or CDA20237.1

16. aminopeptidase (rxn12646_c0), EC 3.4.13.18
   Gly-Gln + H2O <=> Glycine + L-Glutamine  (cytosol)
   Genes: CDA20275.1 or CDA20237.1

17. Gly-Cys aminopeptidase (rxn12844_c0), EC 3.4.11.2
   Gly-Cys + H2O <=> Glycine + L-Cysteine  (cytosol)
   Genes: CDA20275.1 or CDA20237.1

18. methionyl aminopeptidase (rxn12634_c0)
   gly-glu-L + H2O <=> L-Glutamate + Glycine  (cytosol)
   Genes: CDA20275.1 or CDA20237.1

19. 10-Formyltetrahydrofolate:L-glutamate ligase (ADP-forming) (rxn01210_c0), EC 6.3.2.12, 6.3.2.17
   10-Formyltetrahydrofolate + ATP + L-Glutamate => 10-Formyl-THF-L-glutamate + ADP + Phosphate + H+  (cytosol)
   Genes: CDA19877.1 and CDA19877.1

20. methionyl aminopeptidase (rxn12640_c0)
   H2O + ala-L-glu-L <=> L-Glutamate + L-Alanine  (cytosol)
   Genes: CDA20275.1 or CDA20237.1

21. methionyl aminopeptidase (rxn12644_c0)
   H2O + ala-L-Thr-L <=> L-Threonine + L-Alanine  (cytosol)
   Genes: CDA20275.1 or CDA20237.1

22. aminopeptidase (rxn12639_c0), EC 3.4.13.18
   Ala-Gln + H2O <=> L-Alanine + L-Glutamine  (cytosol)
   Genes: CDA20275.1 or CDA20237.1

23. aminopeptidase (rxn12633_c0), EC 3.4.13.18
   H2O + ala-L-asp-L <=> L-Alanine + L-Aspartate  (cytosol)
   Genes: CDA20275.1 or CDA20237.1

24. aminopeptidase (rxn12642_c0), EC 3.4.13.18
   Ala-His + H2O <=> L-Alanine + L-Histidine  (cytosol)
   Genes: CDA20275.1 or CDA20237.1

25. methionyl aminopeptidase (rxn12636_c0)
   met-L-ala-L + H2O + H+ <=> L-Alanine + L-Methionine  (cytosol)
   Genes: CDA20275.1 or CDA20237.1

26. aminopeptidase (rxn12635_c0), EC 3.4.13.18
   H2O + Gly-Met <=> Glycine + L-Methionine  (cytosol)
   Genes: CDA20275.1 or CDA20237.1

27. Gly-Leu aminopeptidase (rxn12845_c0), EC 3.4.11.2
   Gly-Leu + H2O <=> Glycine + L-Leucine  (cytosol)
   Genes: CDA20275.1 or CDA20237.1

28. methionyl aminopeptidase (rxn12645_c0)
   H2O + gly-asn-L <=> Glycine + L-Asparagine  (cytosol)
   Genes: CDA20275.1 or CDA20237.1

29. Lysophospholipase L1 (2-acylglycerophosphoethanolamine, n-C16:1) (periplasm) (rxn08807_c0), EC 3.1.1.5
   1-Acyl-sn-glycero-3-phosphoethanolamine hexadec-9-enoyl + H2O <=> Glycerophosphoethanolamine + hexadecenoate + H+  (cytosol)
   Genes: CDA19962.1

30. Lysophospholipase L2 (2-acylglycerophosphoethanolamine, n-C12:0) (rxn08838_c0), EC 3.1.1.5
   2-Acyl-sn-glycero-3-phosphoethanolamine dodecanoyl + H2O <=> H+ + Glycerophosphoethanolamine + ddca  (cytosol)
   Genes: CDA19962.1

31. Lysophospholipase L1 (2-acylglycerophosphoethanolamine, n-C18:1) (periplasm) (rxn08809_c0), EC 3.1.1.5
   L-2-Lysophosphatidylethanolamine + H2O <=> H+ + Glycerophosphoethanolamine + octadecenoate  (cytosol)
   Genes: CDA19962.1

32. Lysophospholipase L2 (2-acylglycerophosphoethanolamine, n-C16:0) (rxn08841_c0), EC 3.1.1.5
   2-Acyl-sn-glycero-3-phosphoethanolamine (n-C16:0) + H2O <=> Palmitate + H+ + Glycerophosphoethanolamine  (cytosol)
   Genes: CDA19962.1

33. Lysophospholipase L1 (2-acylglycerophosphotidate, n-C16:0) (periplasm) (rxn08799_c0), EC 3.1.1.5
   1-hexadecanoyl-sn-glycerol 3-phosphate + H2O <=> 2 H+ + Glycerol-3-phosphate + Palmitate  (cytosol)
   Genes: CDA19962.1

34. isopentadecanoyl-CDPdiacylglycerol:sn-glycerol-3-phosphate 3-phosphatidyltransferase (rxn10262_c0), EC 2.7.8.5
   Glycerol-3-phosphate + CDP-1,2-diisopentadecanoylglycerol <=> Diisopentadecanoylphosphatidylglycerophosphate + CMP  (cytosol)
   Genes: CDA20063.1 or CDA20466.1

35. isopentadecanoyl-Phosphatidylglycerophosphate phosphohydrolase (rxn10268_c0), EC 3.1.3.27
   H2O + Diisopentadecanoylphosphatidylglycerophosphate => Diisopentadecanoylphosphatidylglycerol + Phosphate + H+  (cytosol)
   Genes: CDA20165.1

36. Lysophospholipase L2 (2-acylglycerophosphotidate, n-C12:0) (rxn08817_c0), EC 3.1.1.5
   2-dodecanoyl-sn-glycerol 3-phosphate + H2O <=> ddca + 2 H+ + Glycerol-3-phosphate  (cytosol)
   Genes: CDA19962.1

37. Lysophospholipase L1 (2-acylglycerophosphotidate, n-C12:0) (periplasm) (rxn08796_c0), EC 3.1.1.5
   1-dodecanoyl-sn-glycerol 3-phosphate + H2O <=> H+ + Glycerol-3-phosphate + ddca  (cytosol)
   Genes: CDA19962.1

38. Lysophospholipase L2 (2-acylglycerophosphotidate, n-C18:1) (rxn08823_c0), EC 3.1.1.5
   2-octadec-11-enoyl-sn-glycerol 3-phosphate + H2O <=> octadecenoate + 2 H+ + Glycerol-3-phosphate  (cytosol)
   Genes: CDA19962.1

39. Lysophospholipase L1 (2-acylglycerophosphotidate, n-C18:1) (periplasm) (rxn08802_c0), EC 3.1.1.5
   1-octadec-11-enoyl-sn-glycerol 3-phosphate + H2O <=> 2 H+ + Glycerol-3-phosphate + octadecenoate  (cytosol)
   Genes: CDA19962.1

40. anteisopentadecanoyl-CDPdiacylglycerol:sn-glycerol-3-phosphate 3-phosphatidyltransferase (rxn10263_c0), EC 2.7.8.5
   CDP-1,2-dianteisopentadecanoylglycerol + Glycerol-3-phosphate <=> Dianteisopentadecanoylphosphatidylglycerophosphate + CMP  (cytosol)
   Genes: CDA20063.1 or CDA20466.1

41. anteisopentadecanoyl-Phosphatidylglycerophosphate phosphohydrolase (rxn10269_c0), EC 3.1.3.27
   H2O + Dianteisopentadecanoylphosphatidylglycerophosphate => Dianteisopentadecanoylphosphatidylglycerol + Phosphate + H+  (cytosol)
   Genes: CDA20165.1

42. Phosphatidylglycerol synthase (n-C16:0) (rxn09111_c0), EC 2.7.8.5
   CDP-1,2-dihexadecanoylglycerol + Glycerol-3-phosphate <=> Phosphatidylglycerophosphate dihexadecanoyl + CMP  (cytosol)
   Genes: CDA20063.1 or CDA20466.1

43. phosphatidylglycerol phosphate phosphatase (n-C16:0) (rxn09104_c0), EC 3.1.3.27
   H2O + Phosphatidylglycerophosphate dihexadecanoyl => Phosphatidylglycerol dihexadecanoyl + Phosphate + H+  (cytosol)
   Genes: CDA20165.1

44. Phosphatidylglycerol synthase (n-C18:1) (rxn09114_c0), EC 2.7.8.5
   CDP-1,2-dioctadec-11-enoylglycerol + Glycerol-3-phosphate <=> Phosphatidylglycerophosphate dioctadec-11-enoyl + CMP  (cytosol)
   Genes: CDA20063.1 or CDA20466.1

45. phosphatidylglycerol phosphate phosphatase (n-C18:1) (rxn09107_c0), EC 3.1.3.27
   H2O + Phosphatidylglycerophosphate dioctadec-11-enoyl => Phosphatidylglycerol dioctadec-11-enoyl + Phosphate + H+  (cytosol)
   Genes: CDA20165.1

46. Lysophospholipase L2 (2-acylglycerophosphotidate, n-C18:0) (rxn08822_c0), EC 3.1.1.5
   2-octadecanoyl-sn-glycerol 3-phosphate + H2O <=> ocdca + 2 H+ + Glycerol-3-phosphate  (cytosol)
   Genes: CDA19962.1

47. Lysophospholipase L1 (2-acylglycerophosphotidate, n-C18:0) (periplasm) (rxn08801_c0), EC 3.1.1.5
   H2O + 1-octadecanoyl-sn-glycerol 3-phosphate <=> H+ + Glycerol-3-phosphate + ocdca  (cytosol)
   Genes: CDA19962.1

48. Lysophospholipase L2 (2-acylglycerophosphotidate, n-C16:1) (rxn08821_c0), EC 3.1.1.5
   2-hexadec-9-enoyl-sn-glycerol 3-phosphate + H2O <=> 2 H+ + Glycerol-3-phosphate + hexadecenoate  (cytosol)
   Genes: CDA19962.1

49. glycerol-3-phosphate acyltransferase (C12:0) (rxn08546_c0), EC 2.3.1.15
   Glycerol-3-phosphate + Dodecanoyl-ACP => ACP + 1-dodecanoyl-sn-glycerol 3-phosphate  (cytosol)
   Genes: CDA19254.1

50. acyl-[acyl-carrier-protein] synthetase  (n-C16:1) (rxn08017_c0), EC 6.2.1.20
   ATP + ACP + hexadecenoate => Hexadecenoyl-ACP + PPi + AMP + 2 H+  (cytosol)
   Genes: CDA19254.1

51. 1-hexadec-7-enoyl-sn-glycerol 3-phosphate O-acyltransferase (n-C16:1) (rxn08087_c0), EC 2.3.1.51
   1-hexadec-9-enoyl-sn-glycerol 3-phosphate + H+ + Hexadecenoyl-ACP => ACP + 1,2-dihexadec-9-enoyl-sn-glycerol 3-phosphate  (cytosol)
   Genes: CDA19005.1

52. laurate-[acyl-carrier-protein] ligase (rxn08020_c0), EC 6.2.1.20
   ATP + ddca + ACP => PPi + AMP + H+ + Dodecanoyl-ACP  (cytosol)
   Genes: CDA19254.1

53. 1-tetradecanoyl-sn-glycerol 3-phosphate O-acyltransferase (n-C12:0) (rxn08083_c0), EC 2.3.1.51
   Dodecanoyl-ACP + H+ + 1-dodecanoyl-sn-glycerol 3-phosphate => 1,2-didodecanoyl-sn-glycerol 3-phosphate + ACP  (cytosol)
   Genes: CDA19005.1

54. acyl-[acyl-carrier-protein] synthetase  (n-C14:1) (rxn08015_c0), EC 6.2.1.20
   ATP + ACP + tetradecenoate => PPi + AMP + 2 H+ + Tetradecenoyl-ACP  (cytosol)
   Genes: CDA19254.1

55. 1-tetradec-7-enoyl-sn-glycerol 3-phosphate O-acyltransferase (n-C14:1) (rxn08085_c0), EC 2.3.1.51
   Tetradecenoyl-ACP + H+ + 1-tetradec-7-enoyl-sn-glycerol 3-phosphate => ACP + 1,2-ditetradec-7-enoyl-sn-glycerol 3-phosphate  (cytosol)
   Genes: CDA19005.1

56. CDP-diacylglycerol synthetase (n-C14:1) (rxn08308_c0), EC 2.7.7.41
   1,2-ditetradec-7-enoyl-sn-glycerol 3-phosphate + CTP => CDP-1,2-ditetradec-7-enoylglycerol + PPi + H+  (cytosol)
   Genes: CDA20333.1

57. Phosphatidylglycerol synthase (n-C14:1) (rxn09110_c0), EC 2.7.8.5
   Glycerol-3-phosphate + CDP-1,2-ditetradec-7-enoylglycerol <=> CMP + Phosphatidylglycerophosphate ditetradec-7-enoyl  (cytosol)
   Genes: CDA20063.1 or CDA20466.1

58. phosphatidylglycerol phosphate phosphatase (n-C14:1) (rxn09103_c0), EC 3.1.3.27
   Phosphatidylglycerophosphate ditetradec-7-enoyl + H2O => Phosphatidylglycerol ditetradec-7-enoyl + Phosphate + H+  (cytosol)
   Genes: CDA20165.1

59. glycerol-3-phosphate acyltransferase (C14:1) (rxn08548_c0), EC 2.3.1.15
   2 H+ + Glycerol-3-phosphate + Tetradecenoyl-ACP => ACP + 1-tetradec-7-enoyl-sn-glycerol 3-phosphate  (cytosol)
   Genes: CDA19254.1

60. Lysophospholipase L1 (2-acylglycerophosphotidate, n-C14:1) (periplasm) (rxn08798_c0), EC 3.1.1.5
   1-tetradec-7-enoyl-sn-glycerol 3-phosphate + H2O => tetradecenoate + 2 H+ + Glycerol-3-phosphate  (cytosol)
   Genes: CDA19962.1

61. Phosphatidylglycerol synthase (n-C18:0) (rxn09113_c0), EC 2.7.8.5
   Glycerol-3-phosphate + CDP-1,2-dioctadecanoylglycerol <=> CMP + Phosphatidylglycerophosphate dioctadecanoyl  (cytosol)
   Genes: CDA20063.1 or CDA20466.1

62. phosphatidylglycerol phosphate phosphatase (n-C18:0) (rxn09106_c0), EC 3.1.3.27
   Phosphatidylglycerophosphate dioctadecanoyl + H2O => Phosphatidylglycerol dioctadecanoyl + Phosphate + H+  (cytosol)
   Genes: CDA20165.1

63. stearoyl-cardiolipin synthase (rxn10336_c0)
   2 Phosphatidylglycerol dioctadecanoyl => Glycerol + Stearoylcardiolipin (B. subtilis)  (cytosol)

64. Lysophospholipase L2 (2-acylglycerophosphotidate, n-C16:0) (rxn08820_c0), EC 3.1.1.5
   2-hexadecanoyl-sn-glycerol 3-phosphate + H2O <=> 2 H+ + Glycerol-3-phosphate + Palmitate  (cytosol)
   Genes: CDA19962.1

65. Lysophospholipase L2 (2-acylglycerophosphotidate, n-C14:0) (rxn08818_c0), EC 3.1.1.5
   2-tetradecanoyl-sn-glycerol 3-phosphate + H2O <=> 2 H+ + Glycerol-3-phosphate + Myristic acid  (cytosol)
   Genes: CDA19962.1

66. Glycerophosphodiester phosphodiesterase (Glycerophosphoserine) (rxn08668_c0), EC 3.1.4.46
   Glycerophosphoserine + H2O <=> L-Serine + H+ + Glycerol-3-phosphate  (cytosol)
   Genes: CDA19905.1 or CDA19920.1 or CDA19743.1

67. Phosphatidylserine syntase (n-C18:0) (rxn09210_c0), EC 2.7.8.8
   L-Serine + CDP-1,2-dioctadecanoylglycerol => CMP + 2 H+ + phosphatidylserine dioctadecanoyl  (cytosol)

68. Phosphatidylserine decarboxylase (n-C18:0) (rxn09202_c0), EC 4.1.1.65
   phosphatidylserine dioctadecanoyl + 2 H+ => CO2 + phosphatidylethanolamine dioctadecanoyl  (cytosol)

69. anteisoheptadecanoyl-CDPdiacylglycerol:sn-glycerol-3-phosphate 3-phosphatidyltransferase (rxn10260_c0), EC 2.7.8.5
   Glycerol-3-phosphate + CDP-1,2-dianteisoheptadecanoylglycerol <=> CMP + Dianteisoheptadecanoylphosphatidylglycerophosphate  (cytosol)
   Genes: CDA20063.1 or CDA20466.1

70. anteisoheptadecanoyl-Phosphatidylglycerophosphate phosphohydrolase (rxn10266_c0), EC 3.1.3.27
   Dianteisoheptadecanoylphosphatidylglycerophosphate + H2O => Dianteisoheptadecanoylphosphatidylglycerol + Phosphate + H+  (cytosol)
   Genes: CDA20165.1

71. Phosphatidylglycerol synthase (n-C14:0) (rxn09109_c0), EC 2.7.8.5
   CDP-1,2-ditetradecanoylglycerol + Glycerol-3-phosphate <=> CMP + Phosphatidylglycerophosphate ditetradecanoyl  (cytosol)
   Genes: CDA20063.1 or CDA20466.1

72. phosphatidylglycerol phosphate phosphatase (n-C14:0) (rxn09102_c0), EC 3.1.3.27
   Phosphatidylglycerophosphate ditetradecanoyl + H2O => Phosphatidylglycerol ditetradecanoyl + Phosphate + H+  (cytosol)
   Genes: CDA20165.1

73. isoheptadecanoyl-CDPdiacylglycerol:sn-glycerol-3-phosphate 3-phosphatidyltransferase (rxn10259_c0), EC 2.7.8.5
   CDP-1,2-diisoheptadecanoylglycerol + Glycerol-3-phosphate <=> CMP + Diisoheptadecanoylphosphatidylglycerophosphate  (cytosol)
   Genes: CDA20063.1 or CDA20466.1

74. isoheptadecanoyl-Phosphatidylglycerophosphate phosphohydrolase (rxn10265_c0), EC 3.1.3.27
   Diisoheptadecanoylphosphatidylglycerophosphate + H2O => Diisoheptadecanoylphosphatidylglycerol + Phosphate + H+  (cytosol)
   Genes: CDA20165.1

75. glycerol-3-phosphate acyltransferase (C16:0) (rxn08549_c0), EC 2.3.1.15
   2 H+ + Glycerol-3-phosphate + Palmitoyl-ACP => ACP + 1-hexadecanoyl-sn-glycerol 3-phosphate  (cytosol)
   Genes: CDA19254.1

76. 1-hexadecanoyl-sn-glycerol 3-phosphate O-acyltransferase (n-C16:0) (rxn08086_c0), EC 2.3.1.51
   Palmitoyl-ACP + H+ + 1-hexadecanoyl-sn-glycerol 3-phosphate => 1,2-dihexadecanoyl-sn-glycerol 3-phosphate + ACP  (cytosol)
   Genes: CDA19005.1

77. CDP-diacylglycerol synthetase (n-C16:0) (rxn08309_c0), EC 2.7.7.41
   CTP + 1,2-dihexadecanoyl-sn-glycerol 3-phosphate => PPi + H+ + CDP-1,2-dihexadecanoylglycerol  (cytosol)
   Genes: CDA20333.1

78. palmitoyl-1-acylglycerol-3-phosphate O-acyltransferase (rxn10211_c0), EC 2.3.1.51
   Palmitoyl-CoA + 1-hexadecanoyl-sn-glycerol 3-phosphate => CoA + 1,2-dihexadecanoyl-sn-glycerol 3-phosphate  (cytosol)
   Genes: CDA19005.1

79. Lysophospholipase L1 (2-acylglycerophosphotidate, n-C16:1) (periplasm) (rxn08800_c0), EC 3.1.1.5
   H2O + 1-hexadec-9-enoyl-sn-glycerol 3-phosphate <=> 2 H+ + Glycerol-3-phosphate + hexadecenoate  (cytosol)
   Genes: CDA19962.1

80. isotetradecanoyl-CDPdiacylglycerol:sn-glycerol-3-phosphate 3-phosphatidyltransferase (rxn10261_c0), EC 2.7.8.5
   Glycerol-3-phosphate + CDP-1,2-diisotetradecanoylglycerol <=> CMP + Diisotetradecanoylphosphatidylglycerophosphate  (cytosol)
   Genes: CDA20063.1 or CDA20466.1

81. isotetradecanoyl-Phosphatidylglycerophosphate phosphohydrolase (rxn10267_c0), EC 3.1.3.27
   Diisotetradecanoylphosphatidylglycerophosphate + H2O => Diisotetradecanoylphosphatidylglycerol + Phosphate + H+  (cytosol)
   Genes: CDA20165.1

82. Lysophospholipase L1 (2-acylglycerophosphotidate, n-C14:0) (periplasm) (rxn08797_c0), EC 3.1.1.5
   H2O + 1-tetradecanoyl-sn-glycerol 3-phosphate <=> H+ + Glycerol-3-phosphate + Myristic acid  (cytosol)
   Genes: CDA19962.1

83. Phosphatidylglycerol synthase (n-C12:0) (rxn09108_c0), EC 2.7.8.5
   Glycerol-3-phosphate + CDP-1,2-didodecanoylglycerol <=> CMP + Phosphatidylglycerophosphate didodecanoyl  (cytosol)
   Genes: CDA20063.1 or CDA20466.1

84. phosphatidylglycerol phosphate phosphatase (n-C14:0) (rxn09101_c0), EC 3.1.3.27
   Phosphatidylglycerophosphate didodecanoyl + H2O => Phosphatidylglycerol didodecanoyl + Phosphate + H+  (cytosol)
   Genes: CDA20165.1

85. Phosphatidylglycerol synthase (n-C16:1) (rxn09112_c0), EC 2.7.8.5
   Glycerol-3-phosphate + CDP-1,2-dihexadec-9-enoylglycerol <=> CMP + Phosphatidylglycerophosphate dihexadec-9-enoyl  (cytosol)
   Genes: CDA20063.1 or CDA20466.1

86. phosphatidylglycerol phosphate phosphatase (n-C16:1) (rxn09105_c0), EC 3.1.3.27
   Phosphatidylglycerophosphate dihexadec-9-enoyl + H2O => Phosphatidylglycerol dihexadec-9-enoyl + Phosphate + H+  (cytosol)
   Genes: CDA20165.1

87. Lysophospholipase L2 (2-acylglycerophosphoethanolamine, n-C14:0) (rxn08839_c0), EC 3.1.1.5
   2-Acyl-sn-glycero-3-phosphoethanolamine tetradecanoyl + H2O <=> Myristic acid + H+ + Glycerophosphoethanolamine  (cytosol)
   Genes: CDA19962.1

88. Lysophospholipase L2 (2-acylglycerophosphoethanolamine, n-C18:1) (rxn08844_c0), EC 3.1.1.5
   2-Acyl-sn-glycero-3-phosphoethanolamine octadec-11-enoyl + H2O <=> H+ + Glycerophosphoethanolamine + octadecenoate  (cytosol)
   Genes: CDA19962.1

89. Lysophospholipase L2 (2-acylglycerophosphoethanolamine, n-C18:0) (rxn08843_c0), EC 3.1.1.5
   2-Acyl-sn-glycero-3-phosphoethanolamine (n-C18:0) + H2O <=> H+ + Glycerophosphoethanolamine + ocdca  (cytosol)
   Genes: CDA19962.1

90. Lysophospholipase L1 (2-acylglycerophosphoethanolamine, n-C14:0) (periplasm) (rxn08804_c0), EC 3.1.1.5
   1-Acyl-sn-glycero-3-phosphoethanolamine tetradecanoyl + H2O <=> H+ + Glycerophosphoethanolamine + Myristic acid  (cytosol)
   Genes: CDA19962.1

91. Lysophospholipase L1 (2-acylglycerophosphoethanolamine, n-C12:0) (periplasm) (rxn08803_c0), EC 3.1.1.5
   1-Acyl-sn-glycero-3-phosphoethanolamine dodecanoyl + H2O <=> H+ + Glycerophosphoethanolamine + ddca  (cytosol)
   Genes: CDA19962.1

92. Lysophospholipase L1 (2-acylglycerophosphoethanolamine, n-C16:0) (periplasm) (rxn08806_c0), EC 3.1.1.5
   1-Acyl-sn-glycero-3-phosphoethanolamine hexadecanoyl + H2O <=> H+ + Palmitate + Glycerophosphoethanolamine  (cytosol)
   Genes: CDA19962.1

93. Lysophospholipase L1 (2-acylglycerophosphoglycerol, n-C16:0) (periplasm) (rxn08813_c0), EC 3.1.1.5
   1-Acyl-sn-glycero-3-phosphoglycerol hexadecanoyl + H2O <=> H+ + Palmitate + Glycerophosphoglycerol  (cytosol)
   Genes: CDA19962.1

94. Lysophospholipase L2 (2-acylglycerophosphoglycerol, n-C16:0) (rxn08848_c0), EC 3.1.1.5
   2-Acyl-sn-glycero-3-phosphoglycerol hexadecanoyl + H2O <=> H+ + Palmitate + Glycerophosphoglycerol  (cytosol)
   Genes: CDA19962.1

95. Glycerophosphodiester phosphodiesterase (Glycerophosphoglycerol) (rxn08669_c0), EC 3.1.4.46
   Glycerophosphoglycerol + H2O => Glycerol + H+ + Glycerol-3-phosphate  (cytosol)
   Genes: CDA19905.1 or CDA19920.1 or CDA19743.1

96. Lysophospholipase L1 (2-acylglycerophosphoglycerol, n-C16:1) (periplasm) (rxn08814_c0), EC 3.1.1.5
   1-Acyl-sn-glycero-3-phosphoglycerol hexadec-9-enoyl + H2O <=> H+ + Glycerophosphoglycerol + hexadecenoate  (cytosol)
   Genes: CDA19962.1

97. Lysophospholipase L2 (2-acylglycerophosphoglycerol, n-C12:0) (rxn08845_c0), EC 3.1.1.5
   2-Acyl-sn-glycero-3-phosphoglycerol dodecanoyl + H2O <=> H+ + ddca + Glycerophosphoglycerol  (cytosol)
   Genes: CDA19962.1

98. Lysophospholipase L1 (2-acylglycerophosphoglycerol, n-C12:0) (periplasm) (rxn08810_c0), EC 3.1.1.5
   1-Acyl-sn-glycero-3-phosphoglycerol dodecanoyl + H2O <=> H+ + ddca + Glycerophosphoglycerol  (cytosol)
   Genes: CDA19962.1

99. Lysophospholipase L1 (2-acylglycerophosphoglycerol, n-C18:0) (periplasm) (rxn08815_c0), EC 3.1.1.5
   1-Acyl-sn-glycero-3-phosphoglycerol octadecanoyl + H2O <=> H+ + ocdca + Glycerophosphoglycerol  (cytosol)
   Genes: CDA19962.1

100. Lysophospholipase L2 (2-acylglycerophosphoglycerol, n-C18:0) (rxn08850_c0), EC 3.1.1.5
   2-Acyl-sn-glycero-3-phosphoglycerol octadecanoyl + H2O <=> H+ + ocdca + Glycerophosphoglycerol  (cytosol)
   Genes: CDA19962.1